A KEGG organism pathway
Organism: Sphingomonas sp. NBWT7
Derived from the reference map by orthology, which does not show that the pathway is active here.
Only part of this genome's gene assignments is listed here.

Reaction sequence 1 (genes listed for only part of it):
1. D-Fructose 6-phosphate => D-Glucosamine 6-phosphate. Reaction R00768.
2. D-Glucosamine 6-phosphate <=> alpha-D-Glucosamine 1-phosphate. Reaction R02060.
3. alpha-D-Glucosamine 1-phosphate => N-Acetyl-alpha-D-glucosamine 1-phosphate. Acetyl-CoA + alpha-D-Glucosamine 1-phosphate <=> CoA + N-Acetyl-alpha-D-glucosamine 1-phosphate (R05332, EC 2.3.1.157). Catalysed by bifunctional UDP-N-acetylglucosamine pyrophosphorylase / glucosamine-1-phosphate N-acetyltransferase: glmU (F1C10_05260).
4. N-Acetyl-alpha-D-glucosamine 1-phosphate => UDP-N-acetyl-alpha-D-glucosamine. UTP + N-Acetyl-alpha-D-glucosamine 1-phosphate <=> Diphosphate + UDP-N-acetyl-alpha-D-glucosamine (R00416, EC 2.7.7.23). Catalysed by bifunctional UDP-N-acetylglucosamine pyrophosphorylase / glucosamine-1-phosphate N-acetyltransferase: glmU.

Further reactions:
* UDP-glucose <=> UDP-alpha-D-galactose (R00291, EC 5.1.3.2). Catalysed by UDP-glucose 4-epimerase: galE (F1C10_09565).

Name of this pathway: Amino sugar and nucleotide sugar metabolism - Sphingomonas sp. NBWT7
KEGG pathway spnw00520
Class: Metabolism > Glycan biosynthesis and metabolism

Modules complete in this genome:
* UDP-GlcNAc biosynthesis, prokaryotes, Fru-6P => UDP-GlcNAc (M00909)
* UDP-MurNAc biosynthesis, Fru-6P => UDP-MurNAc (M00995)
